Oscillatoria-nigro-viridis (paromita98/RECONSTRUCTION-OF-GENOME-SCALE-METABOLIC-MODEL): guanosine nucleotides degradation III
Organism: an organism or community that the file does not name
26 reactions and 2 genes.

reaction | equation | compartment | EC | gene rule | PMID
rxn00132_c0: Adenosine 5'-monophosphate phosphohydrolase | H2O + AMP => Phosphate + Adenosine | cytosol | 3.1.3.5 | NC_019729_1_4046329_4045526 | -
rxn01138_c0: Adenosine:phosphate alpha-D-ribosyltransferase | Phosphate + Adenosine <=> Adenine + Ribose 1-phosphate | cytosol | 2.4.2.1 | NC_019729_1_3518995_3519777 | -
rxn01859_c0: Deoxyadenosine:orthophosphate ribosyltransferase | Phosphate + Deoxyadenosine <=> Adenine + deoxyribose-1-phosphate | cytosol | 2.4.2.1 | NC_019729_1_3518995_3519777 | -
rxn01446_c0: Deoxyguanosine:orthophosphate ribosyltransferase | Phosphate + Deoxyguanosine <=> Guanine + deoxyribose-1-phosphate | cytosol | 2.4.2.1 | NC_019729_1_3518995_3519777 | -
rxn01548_c0: guanosine:phosphate alpha-D-ribosyltransferase | Phosphate + Guanosine <=> Ribose 1-phosphate + Guanine | cytosol | 2.4.2.1 | NC_019729_1_3518995_3519777 | -
rxn01358_c0: inosine:phosphate alpha-D-ribosyltransferase | Phosphate + Inosine <=> Ribose 1-phosphate + HYXN | cytosol | 2.4.2.1 | NC_019729_1_3518995_3519777 | -
rxn01985_c0: Deoxyinosine:orthophosphate ribosyltransferase | Phosphate + Deoxyinosine <=> HYXN + deoxyribose-1-phosphate | cytosol | 2.4.2.1 | NC_019729_1_3518995_3519777 | -
rxn01799_c0: deoxyuridine:orthophosphate 2-deoxy-D-ribosyltransferase | Phosphate + Deoxyuridine <=> Uracil + deoxyribose-1-phosphate | cytosol | 2.4.2.1 | NC_019729_1_3518995_3519777 | -
rxn01684_c0: purine-nucleoside:phosphate ribosyltransferase | Phosphate + Nebularine <=> Ribose 1-phosphate + Purine | cytosol | 2.4.2.1 | NC_019729_1_3518995_3519777 | -
rxn00363_c0: Cytidine-5'-monophosphate phosphohydrolase | H2O + CMP => Phosphate + Cytidine | cytosol | 3.1.3.5 | NC_019729_1_4046329_4045526 | -
rxn00708_c0: Uridine 5'-monophosphate phosphohydrolase | H2O + UMP => Phosphate + Uridine | cytosol | 3.1.3.5 | NC_019729_1_4046329_4045526 | -
rxn00831_c0: Inosine 5'-monophosphate phosphohydrolase | H2O + IMP => Phosphate + Inosine | cytosol | 3.1.3.5 | NC_019729_1_4046329_4045526 | -
rxn00913_c0: Guanosine 5'-monophosphate phosphohydrolase | H2O + GMP => Phosphate + Guanosine | cytosol | 3.1.3.5 | NC_019729_1_4046329_4045526 | -
rxn01145_c0: Thymidylate 5'-phosphohydrolase | H2O + dTMP => Phosphate + Thymidine | cytosol | 3.1.3.5 | NC_019729_1_4046329_4045526 | -
rxn01218_c0: 2'-Deoxycytidine 5'-monophosphate phosphohydrolase | H2O + dCMP => Phosphate + Deoxycytidine | cytosol | 3.1.3.5 | NC_019729_1_4046329_4045526 | -
rxn01445_c0: 2'-Deoxyguanosine 5'-monophosphate phosphohydrolase | H2O + dGMP => Phosphate + Deoxyguanosine | cytosol | 3.1.3.5 | NC_019729_1_4046329_4045526 | -
rxn01507_c0: 2'-Deoxyadenosine 5'-monophosphate phosphohydrolase | H2O + dAMP => Phosphate + Deoxyadenosine | cytosol | 3.1.3.5 | NC_019729_1_4046329_4045526 | -
rxn01521_c0: 2'-Deoxyuridine 5'-monophosphate phosphohydrolase | H2O + dUMP => Phosphate + Deoxyuridine | cytosol | 3.1.3.5 | NC_019729_1_4046329_4045526 | -
rxn01670_c0: Nicotinamide ribonucleotide phosphohydrolase | H2O + Nicotinamide ribonucleotide => Phosphate + N-Ribosylnicotinamide | cytosol | 3.1.3.5 | NC_019729_1_4046329_4045526 | -
rxn01646_c0: N-Ribosylnicotinamide:orthophosphate ribosyltransferase | Phosphate + N-Ribosylnicotinamide => H+ + Ribose 1-phosphate + Nicotinamide | cytosol | 2.4.2.1 | NC_019729_1_3518995_3519777 | -
rxn01961_c0: Xanthosine 5'-phosphate phosphohydrolase | H2O + XMP => Phosphate + Xanthosine | cytosol | 3.1.3.5 | NC_019729_1_4046329_4045526 | -
rxn01649_c0: Xanthosine:orthophosphate ribosyltransferase | Phosphate + Xanthosine => Ribose 1-phosphate + XAN | cytosol | 2.4.2.1 | NC_019729_1_3518995_3519777 | -
rxn02400_c0: Nicotinate D-ribonucleotide phosphohydrolase | H2O + Nicotinate ribonucleotide => Phosphate + Nicotinate D-ribonucleoside | cytosol | 3.1.3.5 | NC_019729_1_4046329_4045526 | -
rxn01647_c0: Nicotinate D-ribonucleoside:orthophosphate ribosyltransferase | Phosphate + Nicotinate D-ribonucleoside => H+ + Ribose 1-phosphate + Niacin | cytosol | 2.4.2.1 | NC_019729_1_3518995_3519777 | -
rxn05050_c0: 5'-ribonucleotide phosphohydrolase | H2O + 5'-Ribonucleotide => Phosphate + H+ + Ribonucleoside | cytosol | 3.1.3.5 | NC_019729_1_4046329_4045526 | -
rxn09010_c0: 5'-nucleotidase (dIMP) | H2O + dIMP => Phosphate + Deoxyinosine | cytosol | 3.1.3.5 | NC_019729_1_4046329_4045526 | -

Genes: NC_019729_1_4046329_4045526, NC_019729_1_3518995_3519777